One subsystem of Path2Models BMID000000141855, a genome-scale metabolic model of Streptococcus thermophilus (strain ATCC BAA-250 / LMG 18311): 17 reactions and 20 genes.
The model assigns no subsystems; reactions are grouped by the KEGG pathway of their KEGG reaction, so a group may be only a fragment of its pathway. Arrows are two-way because the pipeline did not curate directions.

- beta-D-fructofuranose 6-phosphate(2-) <=> alpha-D-glucose 6-phosphate(2-) in the intracellular. alpha-D-Glucose 6-phosphate ketol-isomerase (EC 5.3.1.9), encoded by stu0194 or MetaCyc_GI6K_245_MONOMER.
- alpha-D-glucose 6-phosphate(2-) <=> alpha-D-glucose 1-phosphate(2-) in the intracellular. alpha-D-Glucose 1-phosphate 1,6-phosphomutase (EC 5.4.2.10, 5.4.2.2, 5.4.2.5, 5.4.2.6, 5.4.2.8), encoded by stu0787 or MetaCyc_GI6K_805_MONOMER.
- H(+) + diphosphate(3-) + UDP-D-glucose(2-) <=> H(+) + UTP (3-) + alpha-D-glucose 1-phosphate(2-) in the intracellular. UTP:alpha-D-glucose-1-phosphate uridylyltransferase (EC 2.7.7.9), encoded by stu1833 or MetaCyc_GI6K_1782_MONOMER.
- linear maltodextrin + alpha-D-glucose 1-phosphate(2-) <=> starch + phosphate in the intracellular. 1,4-alpha-D-Glucan:orthophosphate alpha-D-glucosyltransferase (EC 2.4.1.1), encoded by stu1012.
- starch <=> starch + H2O in the intracellular. 1,4-alpha-D-Glucan glucanohydrolase (EC 3.2.1.1), encoded by stu1542.
- H(+) + alpha-D-glucose 6-phosphate(2-) + ADP <=> ATP + alpha-D-glucose in the intracellular. ATP:alpha-D-glucose 6-phosphotransferase (EC 2.7.1.1, 2.7.1.2), encoded by stu0728.
- sucrose + H2O <=> beta-D-fructofuranose + alpha-D-glucose in the intracellular. sucrose alpha-glucohydrolase (EC 3.2.1.20, 3.2.1.21, 3.2.1.22, 3.2.1.26, 3.2.1.48), encoded by stu1735.
- maltose + H2O <=> 2 alpha-D-glucose in the intracellular. maltose glucohydrolase (EC 3.2.1.20), encoded by stu1013.
- H2O + alpha-D-glucose 6-phosphate(2-) <=> phosphate + alpha-D-glucose in the intracellular. alpha-D-Glucose 6-phosphate phosphohydrolase (EC 3.1.3.9), encoded by stu0728.
- H(+) + ADP + beta-D-fructofuranose 6-phosphate(2-) <=> beta-D-fructofuranose + ATP in the intracellular. ATP:D-fructose 6-phosphotransferase (EC 2.7.1.1, 2.7.1.4), encoded by stu1733 or MetaCyc_GI6K_1676_MONOMER.
- H2O + Sucrose 6-phosphate <=> beta-D-fructofuranose + alpha-D-glucose 6-phosphate(2-) in the intracellular. Sucrose 6-phosphate fructohydrolase (EC 3.2.1.26, 3.2.1.-), encoded by stu1735.
- 2 H(+) + Sucrose 6-phosphate + Protein histidine <=> sucrose + Protein N(pi)-phospho-L-histidine in the intracellular. protein-Npi-phospho-L-histidine:sugar phosphotransferase (EC 2.7.1.69), encoded by stu1734.
- 2 H(+) + alpha,alpha-trehalose 6-phosphate(2-) + Protein histidine <=> alpha,alpha-trehalose + Protein N(pi)-phospho-L-histidine in the intracellular. R02780 (EC 2.7.1.69), encoded by stu0192 or stu1888 or stu1889 or stu1890.
- 2 H(+) + maltose 6'-phosphate(2-) + Protein histidine <=> maltose + Protein N(pi)-phospho-L-histidine in the intracellular. Protein-N(pai)-phosphohistidine:sugar N(pai)-phosphotransferase (EC 2.7.1.69), encoded by stu0192.
- maltose <=> D-glucopyranose + linear maltodextrin in the intracellular. 1,4-alpha-D-Glucan:1,4-alpha-D-glucan 4-alpha-D-glycosyltransferase (EC 2.4.1.25), encoded by stu1013.
- sucrose + phosphate <=> sucrose 6(F)-phosphate(2-) + H2O in the intracellular. sucrose-6F-phosphate phosphohydrolase (EC 3.1.3.24), encoded by MetaCyc_GI6K_1678_MONOMER.
- beta-D-glucose 1-phosphate(2-) <=> beta-D-glucose 6-phosphate(2-) in the intracellular. beta-D-Glucose 1-phosphate 1,6-phosphomutase (EC 5.4.2.6), encoded by MetaCyc_GI6K_434_MONOMER.

Genes: stu0194, MetaCyc_GI6K_245_MONOMER, stu0787, MetaCyc_GI6K_805_MONOMER, stu0728, stu1833, MetaCyc_GI6K_1782_MONOMER, stu1733, MetaCyc_GI6K_1676_MONOMER, stu1735, stu1734, stu1542, stu1012, stu1013, stu0192, stu1888, stu1889, stu1890, MetaCyc_GI6K_434_MONOMER, MetaCyc_GI6K_1678_MONOMER

Subsystem: Starch and sucrose metabolism